One subsystem of Path2Models BMID000000142029, a genome-scale metabolic model of Shewanella baltica (strain OS678): 23 reactions and 4451 genes (part 7 of 7).
The model assigns no subsystems; reactions are grouped by the KEGG pathway of their KEGG reaction, so a group may be only a fragment of its pathway. Arrows are two-way because the pipeline did not curate directions.

(continued) or MetaCyc_GJDB_12_MONOMER_3865 or MetaCyc_GJDB_12_MONOMER_3866 or MetaCyc_GJDB_12_MONOMER_3867 or MetaCyc_GJDB_12_MONOMER_3868 or MetaCyc_GJDB_12_MONOMER_3869 or MetaCyc_GJDB_12_MONOMER_3870 or MetaCyc_GJDB_12_MONOMER_3871 or MetaCyc_GJDB_12_MONOMER_3872 or MetaCyc_GJDB_12_MONOMER_3873 or MetaCyc_GJDB_12_MONOMER_3874 or MetaCyc_GJDB_12_MONOMER_3875 or MetaCyc_GJDB_12_MONOMER_3876 or MetaCyc_GJDB_12_MONOMER_3877 or MetaCyc_GJDB_12_MONOMER_3878 or MetaCyc_GJDB_12_MONOMER_3879 or MetaCyc_GJDB_12_MONOMER_3880 or MetaCyc_GJDB_12_MONOMER_3881 or MetaCyc_GJDB_12_MONOMER_3882 or MetaCyc_GJDB_12_MONOMER_3883 or MetaCyc_GJDB_12_MONOMER_3884 or MetaCyc_GJDB_12_MONOMER_3885 or MetaCyc_GJDB_12_MONOMER_3886 or MetaCyc_GJDB_12_MONOMER_3887 or MetaCyc_GJDB_12_MONOMER_3888 or MetaCyc_GJDB_12_MONOMER_3889 or MetaCyc_GJDB_12_MONOMER_3890 or MetaCyc_GJDB_12_MONOMER_3891 or MetaCyc_GJDB_12_MONOMER_3892 or MetaCyc_GJDB_12_MONOMER_3893 or MetaCyc_GJDB_12_MONOMER_3894 or MetaCyc_GJDB_12_MONOMER_3895 or MetaCyc_GJDB_12_MONOMER_3896 or MetaCyc_GJDB_12_MONOMER_3897 or MetaCyc_GJDB_12_MONOMER_3898 or MetaCyc_GJDB_12_MONOMER_3899 or MetaCyc_GJDB_12_MONOMER_3900 or MetaCyc_GJDB_12_MONOMER_3901 or MetaCyc_GJDB_12_MONOMER_3902 or MetaCyc_GJDB_12_MONOMER_3903 or MetaCyc_GJDB_12_MONOMER_3904 or MetaCyc_GJDB_12_MONOMER_3905 or MetaCyc_GJDB_12_MONOMER_3906 or MetaCyc_GJDB_12_MONOMER_3907 or MetaCyc_GJDB_12_MONOMER_3908 or MetaCyc_GJDB_12_MONOMER_3909 or MetaCyc_GJDB_12_MONOMER_3910 or MetaCyc_GJDB_12_MONOMER_3911 or MetaCyc_GJDB_12_MONOMER_3912 or MetaCyc_GJDB_12_MONOMER_3913 or MetaCyc_GJDB_12_MONOMER_3914 or MetaCyc_GJDB_12_MONOMER_3915 or MetaCyc_GJDB_12_MONOMER_3916 or MetaCyc_GJDB_12_MONOMER_3917 or MetaCyc_GJDB_12_MONOMER_3918 or MetaCyc_GJDB_12_MONOMER_3919 or MetaCyc_GJDB_12_MONOMER_3920 or MetaCyc_GJDB_12_MONOMER_3921 or MetaCyc_GJDB_12_MONOMER_3922 or MetaCyc_GJDB_12_MONOMER_3923 or MetaCyc_GJDB_12_MONOMER_3924 or MetaCyc_GJDB_12_MONOMER_3925 or MetaCyc_GJDB_12_MONOMER_3926 or MetaCyc_GJDB_12_MONOMER_3927 or MetaCyc_GJDB_12_MONOMER_3928 or MetaCyc_GJDB_12_MONOMER_3929 or MetaCyc_GJDB_12_MONOMER_3930 or MetaCyc_GJDB_12_MONOMER_3931 or MetaCyc_GJDB_12_MONOMER_3932 or MetaCyc_GJDB_12_MONOMER_3933 or MetaCyc_GJDB_12_MONOMER_3934 or MetaCyc_GJDB_12_MONOMER_3935 or MetaCyc_GJDB_12_MONOMER_3936 or MetaCyc_GJDB_12_MONOMER_3937 or MetaCyc_GJDB_12_MONOMER_3938 or MetaCyc_GJDB_12_MONOMER_3939 or MetaCyc_GJDB_12_MONOMER_3940 or MetaCyc_GJDB_12_MONOMER_3941 or MetaCyc_GJDB_12_MONOMER_3942 or MetaCyc_GJDB_12_MONOMER_3943 or MetaCyc_GJDB_12_MONOMER_3944 or MetaCyc_GJDB_12_MONOMER_3945 or MetaCyc_GJDB_12_MONOMER_3946 or MetaCyc_GJDB_12_MONOMER_3947 or MetaCyc_GJDB_12_MONOMER_3948 or MetaCyc_GJDB_12_MONOMER_3949 or MetaCyc_GJDB_12_MONOMER_3950 or MetaCyc_GJDB_12_MONOMER_3951 or MetaCyc_GJDB_12_MONOMER_3952 or MetaCyc_GJDB_12_MONOMER_3953 or MetaCyc_GJDB_12_MONOMER_3954 or MetaCyc_GJDB_12_MONOMER_3955 or MetaCyc_GJDB_12_MONOMER_3956 or MetaCyc_GJDB_12_MONOMER_3957 or MetaCyc_GJDB_12_MONOMER_3958 or MetaCyc_GJDB_12_MONOMER_3959 or MetaCyc_GJDB_12_MONOMER_3960 or MetaCyc_GJDB_12_MONOMER_3961 or MetaCyc_GJDB_12_MONOMER_3962 or MetaCyc_GJDB_12_MONOMER_3963 or MetaCyc_GJDB_12_MONOMER_3964 or MetaCyc_GJDB_12_MONOMER_3965 or MetaCyc_GJDB_12_MONOMER_3966 or MetaCyc_GJDB_12_MONOMER_3967 or MetaCyc_GJDB_12_MONOMER_3968 or MetaCyc_GJDB_12_MONOMER_3969 or MetaCyc_GJDB_12_MONOMER_3970 or MetaCyc_GJDB_12_MONOMER_3971 or MetaCyc_GJDB_12_MONOMER_3972 or MetaCyc_GJDB_12_MONOMER_3973 or MetaCyc_GJDB_12_MONOMER_3974 or MetaCyc_GJDB_12_MONOMER_3975 or MetaCyc_GJDB_12_MONOMER_3976 or MetaCyc_GJDB_12_MONOMER_3977 or MetaCyc_GJDB_12_MONOMER_3978 or MetaCyc_GJDB_12_MONOMER_3979 or MetaCyc_GJDB_12_MONOMER_3980 or MetaCyc_GJDB_12_MONOMER_3981 or MetaCyc_GJDB_12_MONOMER_3982 or MetaCyc_GJDB_12_MONOMER_3983 or MetaCyc_GJDB_12_MONOMER_3984 or MetaCyc_GJDB_12_MONOMER_3985 or MetaCyc_GJDB_12_MONOMER_3986 or MetaCyc_GJDB_12_MONOMER_3987 or MetaCyc_GJDB_12_MONOMER_3988 or MetaCyc_GJDB_12_MONOMER_3989 or MetaCyc_GJDB_12_MONOMER_3990 or MetaCyc_GJDB_12_MONOMER_3991 or MetaCyc_GJDB_12_MONOMER_3992 or MetaCyc_GJDB_12_MONOMER_3993 or MetaCyc_GJDB_12_MONOMER_3994 or MetaCyc_GJDB_12_MONOMER_3995 or MetaCyc_GJDB_12_MONOMER_3996 or MetaCyc_GJDB_12_MONOMER_3997 or MetaCyc_GJDB_12_MONOMER_3998 or MetaCyc_GJDB_12_MONOMER_3999 or MetaCyc_GJDB_12_MONOMER_4000 or MetaCyc_GJDB_12_MONOMER_4001 or MetaCyc_GJDB_12_MONOMER_4002 or MetaCyc_GJDB_12_MONOMER_4003 or MetaCyc_GJDB_12_MONOMER_4004 or MetaCyc_GJDB_12_MONOMER_4005 or MetaCyc_GJDB_12_MONOMER_4006 or MetaCyc_GJDB_12_MONOMER_4007 or MetaCyc_GJDB_12_MONOMER_4008 or MetaCyc_GJDB_12_MONOMER_4009 or MetaCyc_GJDB_12_MONOMER_4010 or MetaCyc_GJDB_12_MONOMER_4011 or MetaCyc_GJDB_12_MONOMER_4012 or MetaCyc_GJDB_12_MONOMER_4013 or MetaCyc_GJDB_12_MONOMER_4014 or MetaCyc_GJDB_12_MONOMER_4015 or MetaCyc_GJDB_12_MONOMER_4016 or MetaCyc_GJDB_12_MONOMER_4017 or MetaCyc_GJDB_12_MONOMER_4018 or MetaCyc_GJDB_12_MONOMER_4019 or MetaCyc_GJDB_12_MONOMER_4020 or MetaCyc_GJDB_12_MONOMER_4021 or MetaCyc_GJDB_12_MONOMER_4022 or MetaCyc_GJDB_12_MONOMER_4023 or MetaCyc_GJDB_12_MONOMER_4024 or MetaCyc_GJDB_12_MONOMER_4025 or MetaCyc_GJDB_12_MONOMER_4026 or MetaCyc_GJDB_12_MONOMER_4027 or MetaCyc_GJDB_12_MONOMER_4028 or MetaCyc_GJDB_12_MONOMER_4029 or MetaCyc_GJDB_12_MONOMER_4030 or MetaCyc_GJDB_12_MONOMER_4031 or MetaCyc_GJDB_12_MONOMER_4032 or MetaCyc_GJDB_12_MONOMER_4033 or MetaCyc_GJDB_12_MONOMER_4034 or MetaCyc_GJDB_12_MONOMER_4035 or MetaCyc_GJDB_12_MONOMER_4036 or MetaCyc_GJDB_12_MONOMER_4037 or MetaCyc_GJDB_12_MONOMER_4038 or MetaCyc_GJDB_12_MONOMER_4039 or MetaCyc_GJDB_12_MONOMER_4040 or MetaCyc_GJDB_12_MONOMER_4041 or MetaCyc_GJDB_12_MONOMER_4042 or MetaCyc_GJDB_12_MONOMER_4043 or MetaCyc_GJDB_12_MONOMER_4044 or MetaCyc_GJDB_12_MONOMER_4045 or MetaCyc_GJDB_12_MONOMER_4046 or MetaCyc_GJDB_12_MONOMER_4047 or MetaCyc_GJDB_12_MONOMER_4048 or MetaCyc_GJDB_12_MONOMER_4049 or MetaCyc_GJDB_12_MONOMER_4050 or MetaCyc_GJDB_12_MONOMER_4051 or MetaCyc_GJDB_12_MONOMER_4052 or MetaCyc_GJDB_12_MONOMER_4053 or MetaCyc_GJDB_12_MONOMER_4054 or MetaCyc_GJDB_12_MONOMER_4055 or MetaCyc_GJDB_12_MONOMER_4056 or MetaCyc_GJDB_12_MONOMER_4057 or MetaCyc_GJDB_12_MONOMER_4058 or MetaCyc_GJDB_12_MONOMER_4059 or MetaCyc_GJDB_12_MONOMER_4060 or MetaCyc_GJDB_12_MONOMER_4061 or MetaCyc_GJDB_12_MONOMER_4062 or MetaCyc_GJDB_12_MONOMER_4063 or MetaCyc_GJDB_12_MONOMER_4064 or MetaCyc_GJDB_12_MONOMER_4065 or MetaCyc_GJDB_12_MONOMER_4066 or MetaCyc_GJDB_12_MONOMER_4067 or MetaCyc_GJDB_12_MONOMER_4068 or MetaCyc_GJDB_12_MONOMER_4069 or MetaCyc_GJDB_12_MONOMER_4070 or MetaCyc_GJDB_12_MONOMER_4071 or MetaCyc_GJDB_12_MONOMER_4072 or MetaCyc_GJDB_12_MONOMER_4073 or MetaCyc_GJDB_12_MONOMER_4074 or MetaCyc_GJDB_12_MONOMER_4075 or MetaCyc_GJDB_12_MONOMER_4076 or MetaCyc_GJDB_12_MONOMER_4077 or MetaCyc_GJDB_12_MONOMER_4078 or MetaCyc_GJDB_12_MONOMER_4079 or MetaCyc_GJDB_12_MONOMER_4080 or MetaCyc_GJDB_12_MONOMER_4081 or MetaCyc_GJDB_12_MONOMER_4082 or MetaCyc_GJDB_12_MONOMER_4083 or MetaCyc_GJDB_12_MONOMER_4084 or MetaCyc_GJDB_12_MONOMER_4085 or MetaCyc_GJDB_12_MONOMER_4086 or MetaCyc_GJDB_12_MONOMER_4087 or MetaCyc_GJDB_12_MONOMER_4088 or MetaCyc_GJDB_12_MONOMER_4089 or MetaCyc_GJDB_12_MONOMER_4090 or MetaCyc_GJDB_12_MONOMER_4091 or MetaCyc_GJDB_12_MONOMER_4092 or MetaCyc_GJDB_12_MONOMER_4093 or MetaCyc_GJDB_12_MONOMER_4094 or MetaCyc_GJDB_12_MONOMER_4095 or MetaCyc_GJDB_12_MONOMER_4096 or MetaCyc_GJDB_12_MONOMER_4097 or MetaCyc_GJDB_12_MONOMER_4098 or MetaCyc_GJDB_12_MONOMER_4099 or MetaCyc_GJDB_12_MONOMER_4100 or MetaCyc_GJDB_12_MONOMER_4101 or MetaCyc_GJDB_12_MONOMER_4102 or MetaCyc_GJDB_12_MONOMER_4103 or MetaCyc_GJDB_12_MONOMER_4104 or MetaCyc_GJDB_12_MONOMER_4105 or MetaCyc_GJDB_12_MONOMER_4106 or MetaCyc_GJDB_12_MONOMER_4107 or MetaCyc_GJDB_12_MONOMER_4108 or MetaCyc_GJDB_12_MONOMER_4109 or MetaCyc_GJDB_12_MONOMER_4110 or MetaCyc_GJDB_12_MONOMER_4111 or MetaCyc_GJDB_12_MONOMER_4112 or MetaCyc_GJDB_12_MONOMER_4113 or MetaCyc_GJDB_12_MONOMER_4114 or MetaCyc_GJDB_12_MONOMER_4115 or MetaCyc_GJDB_12_MONOMER_4116 or MetaCyc_GJDB_12_MONOMER_4117 or MetaCyc_GJDB_12_MONOMER_4118 or MetaCyc_GJDB_12_MONOMER_4119 or MetaCyc_GJDB_12_MONOMER_4120 or MetaCyc_GJDB_12_MONOMER_4121 or MetaCyc_GJDB_12_MONOMER_4122 or MetaCyc_GJDB_12_MONOMER_4123 or MetaCyc_GJDB_12_MONOMER_4124 or MetaCyc_GJDB_12_MONOMER_4125 or MetaCyc_GJDB_12_MONOMER_4126 or MetaCyc_GJDB_12_MONOMER_4127 or MetaCyc_GJDB_12_MONOMER_4128 or MetaCyc_GJDB_12_MONOMER_4129 or MetaCyc_GJDB_12_MONOMER_4130 or MetaCyc_GJDB_12_MONOMER_4131 or MetaCyc_GJDB_12_MONOMER_4132 or MetaCyc_GJDB_12_MONOMER_4133 or MetaCyc_GJDB_12_MONOMER_4134 or MetaCyc_GJDB_12_MONOMER_4135 or MetaCyc_GJDB_12_MONOMER_4136 or MetaCyc_GJDB_12_MONOMER_4137 or MetaCyc_GJDB_12_MONOMER_4138 or MetaCyc_GJDB_12_MONOMER_4139 or MetaCyc_GJDB_12_MONOMER_4140 or MetaCyc_GJDB_12_MONOMER_4141 or MetaCyc_GJDB_12_MONOMER_4142 or MetaCyc_GJDB_12_MONOMER_4143 or MetaCyc_GJDB_12_MONOMER_4144 or MetaCyc_GJDB_12_MONOMER_4145 or MetaCyc_GJDB_12_MONOMER_4146 or MetaCyc_GJDB_12_MONOMER_4147 or MetaCyc_GJDB_12_MONOMER_4148 or MetaCyc_GJDB_12_MONOMER_4149 or MetaCyc_GJDB_12_MONOMER_4150 or MetaCyc_GJDB_12_MONOMER_4151 or MetaCyc_GJDB_12_MONOMER_4152 or MetaCyc_GJDB_12_MONOMER_4153 or MetaCyc_GJDB_12_MONOMER_4154 or MetaCyc_GJDB_12_MONOMER_4155 or MetaCyc_GJDB_12_MONOMER_4156 or MetaCyc_GJDB_12_MONOMER_4157 or MetaCyc_GJDB_12_MONOMER_4158 or MetaCyc_GJDB_12_MONOMER_4159 or MetaCyc_GJDB_12_MONOMER_4160 or MetaCyc_GJDB_12_MONOMER_4161 or MetaCyc_GJDB_12_MONOMER_4162 or MetaCyc_GJDB_12_MONOMER_4163 or MetaCyc_GJDB_12_MONOMER_4164 or MetaCyc_GJDB_12_MONOMER_4165 or MetaCyc_GJDB_12_MONOMER_4166 or MetaCyc_GJDB_12_MONOMER_4167 or MetaCyc_GJDB_12_MONOMER_4168 or MetaCyc_GJDB_12_MONOMER_4169 or MetaCyc_GJDB_12_MONOMER_4170 or MetaCyc_GJDB_12_MONOMER_4171 or MetaCyc_GJDB_12_MONOMER_4172 or MetaCyc_GJDB_12_MONOMER_4173 or MetaCyc_GJDB_12_MONOMER_4174 or MetaCyc_GJDB_12_MONOMER_4175 or MetaCyc_GJDB_12_MONOMER_4176 or MetaCyc_GJDB_12_MONOMER_4177 or MetaCyc_GJDB_12_MONOMER_4178 or MetaCyc_GJDB_12_MONOMER_4179 or MetaCyc_GJDB_12_MONOMER_4180 or MetaCyc_GJDB_12_MONOMER_4181 or MetaCyc_GJDB_12_MONOMER_4182 or MetaCyc_GJDB_12_MONOMER_4183 or MetaCyc_GJDB_12_MONOMER_4184 or MetaCyc_GJDB_12_MONOMER_4185 or MetaCyc_GJDB_12_MONOMER_4186 or MetaCyc_GJDB_12_MONOMER_4187 or MetaCyc_GJDB_12_MONOMER_4188 or MetaCyc_GJDB_12_MONOMER_4189 or MetaCyc_GJDB_12_MONOMER_4190 or MetaCyc_GJDB_12_MONOMER_4191 or MetaCyc_GJDB_12_MONOMER_4192 or MetaCyc_GJDB_12_MONOMER_4193 or MetaCyc_GJDB_12_MONOMER_4194 or MetaCyc_GJDB_12_MONOMER_4195 or MetaCyc_GJDB_12_MONOMER_4196 or MetaCyc_GJDB_12_MONOMER_4197 or MetaCyc_GJDB_12_MONOMER_4198 or MetaCyc_GJDB_12_MONOMER_4199 or MetaCyc_GJDB_12_MONOMER_4200 or MetaCyc_GJDB_12_MONOMER_4201 or MetaCyc_GJDB_12_MONOMER_4202 or MetaCyc_GJDB_12_MONOMER_4203 or MetaCyc_GJDB_12_MONOMER_4204 or MetaCyc_GJDB_12_MONOMER_4205 or MetaCyc_GJDB_12_MONOMER_4206 or MetaCyc_GJDB_12_MONOMER_4207 or MetaCyc_GJDB_12_MONOMER_4208 or MetaCyc_GJDB_12_MONOMER_4209 or MetaCyc_GJDB_12_MONOMER_4210 or MetaCyc_GJDB_12_MONOMER_4211 or MetaCyc_GJDB_12_MONOMER_4212 or MetaCyc_GJDB_12_MONOMER_4213 or MetaCyc_GJDB_12_MONOMER_4214 or MetaCyc_GJDB_12_MONOMER_4215 or MetaCyc_GJDB_12_MONOMER_4216 or MetaCyc_GJDB_12_MONOMER_4217 or MetaCyc_GJDB_12_MONOMER_4218 or MetaCyc_GJDB_12_MONOMER_4219 or MetaCyc_GJDB_12_MONOMER_4220 or MetaCyc_GJDB_12_MONOMER_4221 or MetaCyc_GJDB_12_MONOMER_4222 or MetaCyc_GJDB_12_MONOMER_4223 or MetaCyc_GJDB_12_MONOMER_4224 or MetaCyc_GJDB_12_MONOMER_4225 or MetaCyc_GJDB_12_MONOMER_4226 or MetaCyc_GJDB_12_MONOMER_4227 or MetaCyc_GJDB_12_MONOMER_4228 or MetaCyc_GJDB_12_MONOMER_4229 or MetaCyc_GJDB_12_MONOMER_4230 or MetaCyc_GJDB_12_MONOMER_4231 or MetaCyc_GJDB_12_MONOMER_4232 or MetaCyc_GJDB_12_MONOMER_4233 or MetaCyc_GJDB_12_MONOMER_4234 or MetaCyc_GJDB_12_MONOMER_4235 or MetaCyc_GJDB_12_MONOMER_4236 or MetaCyc_GJDB_12_MONOMER_4237 or MetaCyc_GJDB_12_MONOMER_4238 or MetaCyc_GJDB_12_MONOMER_4239 or MetaCyc_GJDB_12_MONOMER_4240 or MetaCyc_GJDB_12_MONOMER_4241 or MetaCyc_GJDB_12_MONOMER_4242 or MetaCyc_GJDB_12_MONOMER_4243 or MetaCyc_GJDB_12_MONOMER_4244 or MetaCyc_GJDB_12_MONOMER_4245 or MetaCyc_GJDB_12_MONOMER_4246 or MetaCyc_GJDB_12_MONOMER_4247 or MetaCyc_GJDB_12_MONOMER_4248 or MetaCyc_GJDB_12_MONOMER_4249 or MetaCyc_GJDB_12_MONOMER_4250 or MetaCyc_GJDB_12_MONOMER_4251 or MetaCyc_GJDB_12_MONOMER_4252 or MetaCyc_GJDB_12_MONOMER_4253 or MetaCyc_GJDB_12_MONOMER_4254 or MetaCyc_GJDB_12_MONOMER_4255 or MetaCyc_GJDB_12_MONOMER_4256 or MetaCyc_GJDB_12_MONOMER_4257 or MetaCyc_GJDB_12_MONOMER_4258 or MetaCyc_GJDB_12_MONOMER_4259 or MetaCyc_GJDB_12_MONOMER_4260 or MetaCyc_GJDB_12_MONOMER_4261 or MetaCyc_GJDB_12_MONOMER_4262 or MetaCyc_GJDB_12_MONOMER_4263 or MetaCyc_GJDB_12_MONOMER_4264 or MetaCyc_GJDB_12_MONOMER_4265 or MetaCyc_GJDB_12_MONOMER_4266 or MetaCyc_GJDB_12_MONOMER_4267 or MetaCyc_GJDB_12_MONOMER_4268 or MetaCyc_GJDB_12_MONOMER_4269 or MetaCyc_GJDB_12_MONOMER_4270 or MetaCyc_GJDB_12_MONOMER_4271 or MetaCyc_GJDB_12_MONOMER_4272 or MetaCyc_GJDB_12_MONOMER_4273 or MetaCyc_GJDB_12_MONOMER_4274 or MetaCyc_GJDB_12_MONOMER_4275 or MetaCyc_GJDB_12_MONOMER_4276 or MetaCyc_GJDB_12_MONOMER_4277 or MetaCyc_GJDB_12_MONOMER_4278 or MetaCyc_GJDB_12_MONOMER_4279 or MetaCyc_GJDB_12_MONOMER_4280 or MetaCyc_GJDB_12_MONOMER_4281 or MetaCyc_GJDB_12_MONOMER_4282 or MetaCyc_GJDB_12_MONOMER_4283 or MetaCyc_GJDB_12_MONOMER_4284 or MetaCyc_GJDB_12_MONOMER_4285 or MetaCyc_GJDB_12_MONOMER_4286 or MetaCyc_GJDB_12_MONOMER_4287 or MetaCyc_GJDB_12_MONOMER_4288 or MetaCyc_GJDB_12_MONOMER_4289 or MetaCyc_GJDB_12_MONOMER_4290 or MetaCyc_GJDB_12_MONOMER_4291 or MetaCyc_GJDB_12_MONOMER_4292 or MetaCyc_GJDB_12_MONOMER_4293 or MetaCyc_GJDB_12_MONOMER_4294 or MetaCyc_GJDB_12_MONOMER_4295 or MetaCyc_GJDB_12_MONOMER_4296 or MetaCyc_GJDB_12_MONOMER_4297 or MetaCyc_GJDB_12_MONOMER_4298 or MetaCyc_GJDB_12_MONOMER_4299 or MetaCyc_GJDB_12_MONOMER_4300 or MetaCyc_GJDB_12_MONOMER_4301 or MetaCyc_GJDB_12_MONOMER_4302 or MetaCyc_GJDB_12_MONOMER_4303 or MetaCyc_GJDB_12_MONOMER_4304 or MetaCyc_GJDB_12_MONOMER_4305 or MetaCyc_GJDB_12_MONOMER_4306 or MetaCyc_GJDB_12_MONOMER_4307 or MetaCyc_GJDB_12_MONOMER_4308 or MetaCyc_GJDB_12_MONOMER_4309 or MetaCyc_GJDB_12_MONOMER_4310 or MetaCyc_GJDB_12_MONOMER_4311 or MetaCyc_GJDB_12_MONOMER_4312 or MetaCyc_GJDB_12_MONOMER_4313 or MetaCyc_GJDB_12_MONOMER_4314 or MetaCyc_GJDB_12_MONOMER_4315 or MetaCyc_GJDB_12_MONOMER_4316 or MetaCyc_GJDB_12_MONOMER_4317 or MetaCyc_GJDB_12_MONOMER_4318 or MetaCyc_GJDB_12_MONOMER_4319 or MetaCyc_GJDB_12_MONOMER_4320 or MetaCyc_GJDB_12_MONOMER_4321 or MetaCyc_GJDB_12_MONOMER_4322 or MetaCyc_GJDB_12_MONOMER_4323 or MetaCyc_GJDB_12_MONOMER_4324 or MetaCyc_GJDB_12_MONOMER_4325 or MetaCyc_GJDB_12_MONOMER_4326 or MetaCyc_GJDB_12_MONOMER_4327 or MetaCyc_GJDB_12_MONOMER_4328 or MetaCyc_GJDB_12_MONOMER_4329 or MetaCyc_GJDB_12_MONOMER_4330 or MetaCyc_GJDB_12_MONOMER_4331 or MetaCyc_GJDB_12_MONOMER_4332 or MetaCyc_GJDB_12_MONOMER_4333 or MetaCyc_GJDB_12_MONOMER_4334 or MetaCyc_GJDB_12_MONOMER_4335 or MetaCyc_GJDB_12_MONOMER_4336 or MetaCyc_GJDB_12_MONOMER_4337 or MetaCyc_GJDB_12_MONOMER_4338 or MetaCyc_GJDB_12_MONOMER_4339 or MetaCyc_GJDB_12_MONOMER_4340 or MetaCyc_GJDB_12_MONOMER_4341 or MetaCyc_GJDB_12_MONOMER_4342 or MetaCyc_GJDB_12_MONOMER_4343 or MetaCyc_GJDB_12_MONOMER_4344 or MetaCyc_GJDB_12_MONOMER_4345 or MetaCyc_GJDB_12_MONOMER_4346 or MetaCyc_GJDB_12_MONOMER_4347 or MetaCyc_GJDB_12_MONOMER_4348 or MetaCyc_GJDB_12_MONOMER_4349 or MetaCyc_GJDB_12_MONOMER_4350 or MetaCyc_GJDB_12_MONOMER_4351 or MetaCyc_GJDB_12_MONOMER_4352 or MetaCyc_GJDB_12_MONOMER_4353 or MetaCyc_GJDB_12_MONOMER_4354 or MetaCyc_GJDB_12_MONOMER_4355 or MetaCyc_GJDB_12_MONOMER_4356 or MetaCyc_GJDB_12_MONOMER_4357 or MetaCyc_GJDB_12_MONOMER_4358 or MetaCyc_GJDB_12_MONOMER_4359 or MetaCyc_GJDB_12_MONOMER_4360 or MetaCyc_GJDB_12_MONOMER_4361 or MetaCyc_GJDB_12_MONOMER_4362 or MetaCyc_GJDB_12_MONOMER_4363 or MetaCyc_GJDB_12_MONOMER_4364 or MetaCyc_GJDB_12_MONOMER_4365 or MetaCyc_GJDB_12_MONOMER_4366 or MetaCyc_GJDB_12_MONOMER_4367 or MetaCyc_GJDB_12_MONOMER_4368 or MetaCyc_GJDB_12_MONOMER_4369 or MetaCyc_GJDB_12_MONOMER_4370 or MetaCyc_GJDB_12_MONOMER_4371 or MetaCyc_GJDB_12_MONOMER_4372 or MetaCyc_GJDB_12_MONOMER_4373 or MetaCyc_GJDB_12_MONOMER_4374 or MetaCyc_GJDB_12_MONOMER_4375 or MetaCyc_GJDB_12_MONOMER_4376 or MetaCyc_GJDB_12_MONOMER_4377 or MetaCyc_GJDB_12_MONOMER_4378 or MetaCyc_GJDB_12_MONOMER_4379 or MetaCyc_GJDB_12_MONOMER_4380 or MetaCyc_GJDB_12_MONOMER_4381 or MetaCyc_GJDB_12_MONOMER_4382 or MetaCyc_GJDB_12_MONOMER_4383 or MetaCyc_GJDB_12_MONOMER_4384 or MetaCyc_GJDB_12_MONOMER_4385 or MetaCyc_GJDB_12_MONOMER_4386 or MetaCyc_GJDB_12_MONOMER_4387 or MetaCyc_GJDB_12_MONOMER_4388 or MetaCyc_GJDB_12_MONOMER_4389 or MetaCyc_GJDB_12_MONOMER_4390 or MetaCyc_GJDB_12_MONOMER_4391 or MetaCyc_GJDB_12_MONOMER_4392 or MetaCyc_GJDB_12_MONOMER_4393 or MetaCyc_GJDB_12_MONOMER_4394 or MetaCyc_GJDB_12_MONOMER_4395 or MetaCyc_GJDB_12_MONOMER_4396 or MetaCyc_GJDB_12_MONOMER_4397 or MetaCyc_GJDB_12_MONOMER_4398 or MetaCyc_GJDB_12_MONOMER_4399 or MetaCyc_GJDB_12_MONOMER_4400 or MetaCyc_GJDB_12_MONOMER_4401 or MetaCyc_GJDB_12_MONOMER_4402 or MetaCyc_GJDB_12_MONOMER_4403 or MetaCyc_GJDB_12_MONOMER_4404 or MetaCyc_GJDB_12_MONOMER_4405 or MetaCyc_GJDB_12_MONOMER_4406 or MetaCyc_GJDB_12_MONOMER_4407 or MetaCyc_GJDB_12_MONOMER_4408 or MetaCyc_GJDB_12_MONOMER_4409 or MetaCyc_GJDB_12_MONOMER_4410 or MetaCyc_GJDB_12_MONOMER_4411 or MetaCyc_GJDB_12_MONOMER_4412 or MetaCyc_GJDB_12_MONOMER_4413 or MetaCyc_GJDB_12_MONOMER_4414 or MetaCyc_GJDB_12_MONOMER_4415 or MetaCyc_GJDB_12_MONOMER_4416 or MetaCyc_GJDB_12_MONOMER_4417 or MetaCyc_GJDB_12_MONOMER_4418 or MetaCyc_GJDB_12_MONOMER_4419 or MetaCyc_GJDB_12_MONOMER_4420 or MetaCyc_GJDB_12_MONOMER_4421 or MetaCyc_GJDB_12_MONOMER_4422 or MetaCyc_GJDB_12_MONOMER_4423 or MetaCyc_GJDB_12_MONOMER_4424 or MetaCyc_GJDB_12_MONOMER_4425 or MetaCyc_GJDB_12_MONOMER_4426 or MetaCyc_GJDB_12_MONOMER_4427 or MetaCyc_GJDB_12_MONOMER_4428 or MetaCyc_GJDB_12_MONOMER_4429 or MetaCyc_GJDB_12_MONOMER_4430 or MetaCyc_GJDB_12_MONOMER_4431 or MetaCyc_GJDB_12_MONOMER_4432 or MetaCyc_GJDB_12_MONOMER_4433 or MetaCyc_GJDB_12_MONOMER_4434 or MetaCyc_GJDB_12_MONOMER_4435 or MetaCyc_GJDB_12_MONOMER_4436 or MetaCyc_GJDB_12_MONOMER_4437 or MetaCyc_GJDB_12_MONOMER_4438 or MetaCyc_GJDB_12_MONOMER_4439 or MetaCyc_GJDB_12_MONOMER_4440 or MetaCyc_GJDB_12_MONOMER_4441 or MetaCyc_GJDB_12_MONOMER_4442 or MetaCyc_GJDB_12_MONOMER_4443 or MetaCyc_GJDB_12_MONOMER_4444 or MetaCyc_GJDB_12_MONOMER_4445 or MetaCyc_GJDB_12_MONOMER_4446 or MetaCyc_GJDB_12_MONOMER_4447 or MetaCyc_GJDB_12_MONOMER_4448 or MetaCyc_GJDB_12_MONOMER_4449 or MetaCyc_GJDB_12_MONOMER_4450 or MetaCyc_GJDB_12_MONOMER_4451 or MetaCyc_GJDB_12_MONOMER_4452 or MetaCyc_GJDB_12_MONOMER_4453 or MetaCyc_GJDB_12_MONOMER_4454 or MetaCyc_GJDB_12_MONOMER_4455 or MetaCyc_GJDB_12_MONOMER_4456 or MetaCyc_GJDB_12_MONOMER_4457 or MetaCyc_GJDB_12_MONOMER_4458 or MetaCyc_GJDB_12_MONOMER_4459 or MetaCyc_GJDB_12_MONOMER_4460 or MetaCyc_GJDB_12_MONOMER_4461 or MetaCyc_GJDB_12_MONOMER_4462 or MetaCyc_GJDB_12_MONOMER_4463 or MetaCyc_GJDB_12_MONOMER_4464 or MetaCyc_GJDB_12_MONOMER_4465 or MetaCyc_GJDB_12_MONOMER_4466 or MetaCyc_GJDB_12_MONOMER_4467 or MetaCyc_GJDB_12_MONOMER_4468 or MetaCyc_GJDB_12_MONOMER_4469 or MetaCyc_GJDB_12_MONOMER_4470 or MetaCyc_GJDB_12_MONOMER_4471 or MetaCyc_GJDB_12_MONOMER_4472 or MetaCyc_GJDB_12_MONOMER_4473 or MetaCyc_GJDB_12_MONOMER_4474 or MetaCyc_GJDB_12_MONOMER_4475 or MetaCyc_GJDB_12_MONOMER_4476 or MetaCyc_GJDB_12_MONOMER_4477 or MetaCyc_GJDB_12_MONOMER_4478 or MetaCyc_GJDB_12_MONOMER_4479 or MetaCyc_GJDB_12_MONOMER_4480 or MetaCyc_GJDB_12_MONOMER_4481 or MetaCyc_GJDB_12_MONOMER_4482 or MetaCyc_GJDB_12_MONOMER_4483 or MetaCyc_GJDB_12_MONOMER_4484 or MetaCyc_GJDB_12_MONOMER_4485 or MetaCyc_GJDB_12_MONOMER_4486 or MetaCyc_GJDB_12_MONOMER_4487 or MetaCyc_GJDB_12_MONOMER_4488

(continued) or MetaCyc_GJDB_12_MONOMER_4489 or MetaCyc_GJDB_12_MONOMER_4490 or MetaCyc_GJDB_12_MONOMER_4491 or MetaCyc_GJDB_12_MONOMER_4492 or MetaCyc_GJDB_12_MONOMER_4493 or MetaCyc_GJDB_12_MONOMER_4494 or MetaCyc_GJDB_12_MONOMER_4495 or MetaCyc_GJDB_12_MONOMER_4496 or MetaCyc_GJDB_12_MONOMER_4497 or MetaCyc_GJDB_12_MONOMER_4498 or MetaCyc_GJDB_12_MONOMER_4499 or MetaCyc_GJDB_12_MONOMER_4500 or MetaCyc_GJDB_12_MONOMER_4501 or MetaCyc_GJDB_12_MONOMER_4502 or MetaCyc_GJDB_12_MONOMER_4503 or MetaCyc_GJDB_13_MONOMER

12. L-Aspartate:tRNA(Asp) ligase (AMP-forming), EC 6.1.1.12, 6.1.1.23
   ATP + L-aspartate(1-) + tRNA(Asp) <=> diphosphate(3-) + AMP + L-aspartyl-tRNA(Asn)  (intracellular)
   Genes: aspS [Sbal678_2424] or MetaCyc_GJDB_2485_MONOMER

13. L-Serine:tRNA(Ser) ligase (AMP-forming), EC 6.1.1.11
   H(+) + diphosphate(3-) + AMP + L-seryl-tRNA(Ser) <=> ATP + L-serine + tRNA(Ser)  (intracellular)
   Genes: serS [Sbal678_2321] or MetaCyc_GJDB_2380_MONOMER

14. L-Methionine:tRNAMet ligase (AMP-forming), EC 6.1.1.10
   H(+) + diphosphate(3-) + AMP + Met-tRNA(Met) <=> ATP + L-methionine zwitterion + tRNA(Met)  (intracellular)
   Genes: metG [Sbal678_2581] or MetaCyc_GJDB_2642_MONOMER

15. L-Valine:tRNAVal ligase (AMP-forming), EC 6.1.1.9
   H(+) + diphosphate(3-) + AMP + L-valyl-tRNA(Val) <=> L-valine zwitterion + ATP + tRNA(Val)  (intracellular)
   Genes: SBAL678_RS39850 [Sbal678_3271] or MetaCyc_GJDB_3369_MONOMER

16. L-Alanine:tRNA(Ala) ligase (AMP-forming), EC 6.1.1.7
   H(+) + diphosphate(3-) + AMP + Ala-tRNA(Ala) <=> ATP + L-alanine zwitterion + tRNA(Ala)  (intracellular)
   Genes: alaS [Sbal678_3274] or MetaCyc_GJDB_3380_MONOMER

17. L-Lysine:tRNALys ligase (AMP-forming), EC 6.1.1.6
   H(+) + ATP + L-lysinium(1+) + MNXM95609 <=> diphosphate(3-) + AMP + L-lysyl-tRNA(Lys)  (intracellular)
   Genes: lysS [Sbal678_3637] or MetaCyc_GJDB_3753_MONOMER

18. L-Leucine:tRNA(Leu) ligase (AMP-forming), EC 6.1.1.4
   H(+) + diphosphate(3-) + AMP + Leu-tRNA(Leu) <=> L-leucine zwitterion + ATP + tRNA(Leu)  (intracellular)
   Genes: leuS [Sbal678_3462] or MetaCyc_GJDB_3577_MONOMER

19. L-Threonine:tRNA(Thr) ligase (AMP-forming), EC 6.1.1.3
   H(+) + diphosphate(3-) + AMP + L-threonyl-tRNA(Thr) <=> L-threonine zwitterion + ATP + tRNA(Thr)  (intracellular)
   Genes: thrS [Sbal678_2332] or thrS [Sbal678_3825] or MetaCyc_GJDB_2391_MONOMER

20. L-Tryptophan -tRNA(Trp) ligase (AMP-forming), EC 6.1.1.2
   H(+) + diphosphate(3-) + AMP + L-tryptophyl-tRNA(Trp) <=> ATP + tRNA(Trp) + L-tryptophan zwitterion  (intracellular)
   Genes: trpS [Sbal678_4227] or MetaCyc_GJDB_4357_MONOMER

21. L-Tyrosine:tRNA(Tyr) ligase (AMP-forming), EC 6.1.1.1
   H(+) + diphosphate(3-) + AMP + L-tyrosyl-tRNA(Tyr) <=> ATP + L-tyrosine zwitterion + tRNA(Tyr)  (intracellular)
   Genes: tyrS [Sbal678_1277] or MetaCyc_GJDB_1312_MONOMER

22. L-proline:tRNA(Pro) ligase (AMP-forming), EC 6.1.1.15
   H(+) + diphosphate(3-) + AMP + L-prolyl-tRNA(Pro) <=> L-proline + ATP + tRNA(Pro)  (intracellular)
   Genes: SBAL678_RS38520 [Sbal678_3012] or MetaCyc_GJDB_3105_MONOMER

23. 10-Formyltetrahydrofolate:L-methionyl-tRNA N-formyltransferase, EC 2.1.2.9
   (6S)-5,6,7,8-tetrahydrofolate + N-formylmethionyl-tRNA(fMet) <=> 10-formyltetrahydrofolate(2-) + Met-tRNA(Met)  (intracellular)
   Genes: fmt [Sbal678_0030]

Subsystem: Aminoacyl-tRNA biosynthesis